AGORA2 Eubacterium rectale ERR1022399: Alanine and aspartate metabolism
Organism: Eubacterium rectale ERR1022399
6 reactions and 7 genes.

reaction | equation | compartment | EC | gene rule | PMID
Alanine Racemase | L-alanine ⇌ D-alanine | cytosol | 5.1.1.1 | ERR1022399.contigs.RAST.CDS.2306 | -
D-alanine--D-alanine ligase (EC 6.3.2.4) | 2 D-alanine + ATP → ADP + D-Alanyl-D-alanine + H+ + phosphate | cytosol | 6.3.2.4 | - | -
Argininosuccinate Synthase | L-aspartate + ATP + L-citrulline → AMP + N(omega)-(L-Arginino)succinate + H+ + Diphosphate | cytosol | 6.3.4.5 | ERR1022399.contigs.RAST.CDS.2620 | -
Argininosuccinate Lyase | N(omega)-(L-Arginino)succinate ⇌ L-arginine + Fumarate | cytosol | 4.3.2.1 | ERR1022399.contigs.RAST.CDS.1876 | -
asparagine synthetase | L-aspartate + ATP + Ammonium → AMP + L-asparagine + H+ + Diphosphate | cytosol | 6.3.1.1 | ERR1022399.contigs.RAST.CDS.1372 | -
Aspartate Transaminase | 2-Oxoglutarate + L-aspartate ⇌ L-glutamate + Oxaloacetate | cytosol | 2.6.1.1 | ERR1022399.contigs.RAST.CDS.1014 or ERR1022399.contigs.RAST.CDS.44 or ERR1022399.contigs.RAST.CDS.1858 | -

Genes: ERR1022399.contigs.RAST.CDS.2306, ERR1022399.contigs.RAST.CDS.1876, ERR1022399.contigs.RAST.CDS.2620, ERR1022399.contigs.RAST.CDS.1372, ERR1022399.contigs.RAST.CDS.1014, ERR1022399.contigs.RAST.CDS.44, ERR1022399.contigs.RAST.CDS.1858